# Cardiolipin Biosynthesis CL(i-13:0/i-18:0/a-21:0/i-20:0) (SMP0058930, PW059864)

Organism: Homo sapiens
Category: Disease

## Steps
1. NADH + Dihydroxyacetone phosphate + Hydrogen Ion => NAD + Glycerol 3-phosphate; catalyst: Glycerol-3-phosphate dehydrogenase [NAD(+)], cytoplasmic (GPD1)
2. Isotridecanoyl-CoA + Glycerol 3-phosphate => Coenzyme A + LPA(i-13:0/0:0); catalyst: Glycerol-3-phosphate acyltransferase 1, mitochondrial (GPAM)
3. LPA(i-13:0/0:0) + Isooctadecanoyl-CoA => Coenzyme A + PA(i-13:0/i-18:0); catalyst: 1-acyl-sn-glycerol-3-phosphate acyltransferase epsilon (AGPAT5)
4. Cytidine triphosphate + PA(i-13:0/i-18:0) => CDP-DG(i-13:0/i-18:0) + Pyrophosphate; catalyst: Phosphatidate cytidylyltransferase 2 (CDS2); EC 2.7.7.41
5. CDP-DG(i-13:0/i-18:0) + Glycerol 3-phosphate => Cytidine monophosphate + PGP(i-13:0/i-18:0); catalyst: CDP-diacylglycerol--glycerol-3-phosphate 3-phosphatidyltransferase, mitochondrial (PGS1); EC 2.7.8.5
6. PGP(i-13:0/i-18:0) + Water => PG(i-13:0/i-18:0) + Phosphate; catalyst: Phosphatidylglycerophosphatase and protein-tyrosine phosphatase 1 (PTPMT1)
7. CDP-DG(a-21:0/i-20:0) + PG(i-13:0/i-18:0) => Cytidine monophosphate + CL(i-13:0/i-18:0/a-21:0/i-20:0); catalyst: Cardiolipin synthase (CRLS1)

## Linked pathways
Glycolysis via Dihydroxyacetone phosphate

## Proteins
Phosphatidate cytidylyltransferase 2 (CDS2, O95674); Cardiolipin synthase (CRLS1, Q9UJA2); CDP-diacylglycerol--glycerol-3-phosphate 3-phosphatidyltransferase, mitochondrial (PGS1, Q32NB8); Glycerol-3-phosphate acyltransferase 1, mitochondrial (GPAM, Q9HCL2); Glycerol-3-phosphate dehydrogenase [NAD(+)], cytoplasmic (GPD1, P21695); Phosphatidylglycerophosphatase and protein-tyrosine phosphatase 1 (PTPMT1, Q8WUK0); 1-acyl-sn-glycerol-3-phosphate acyltransferase epsilon (AGPAT5, Q9NUQ2)

## Metabolites
CDP-DG(a-21:0/i-20:0); CDP-DG(i-13:0/i-18:0); CL(i-13:0/i-18:0/a-21:0/i-20:0); Coenzyme A; Cytidine monophosphate; Cytidine triphosphate; Dihydroxyacetone phosphate; Glycerol 3-phosphate; Hydrogen Ion; Isooctadecanoyl-CoA; Isotridecanoyl-CoA; LPA(i-13:0/0:0); NAD; NADH; PA(i-13:0/i-18:0); PG(i-13:0/i-18:0); PGP(i-13:0/i-18:0); Phosphate; Pyrophosphate; Water

## Summary
Cardiolipin (CL) is an important component of the inner mitochondrial membrane where it constitutes about 20% of the total lipid composition. It is essential for the optimal function of numerous enzymes that are involved in mitochondrial energy metabolism. (Wikipedia) Cardiolipin biosynthesis occurs mainly in the mitochondria, but there also exists an alternative synthesis route for CDP-diacylglycerol that takes place in the endoplasmic reticulum. This second route may supplement this pathway. All membrane-localized enzymes are coloured dark green in the image. First, dihydroxyacetone phosphate (or glycerone phosphate) from glycolysis is used by the cytosolic enzyme glycerol-3-phosphate dehydrogenase [NAD(+)] to synthesize sn-glycerol 3-phosphate. Second, the mitochondrial outer membrane enzyme glycerol-3-phosphate acyltransferase esterifies an acyl-group to the sn-1 position of sn-glycerol 3-phosphate to form 1-acyl-sn-glycerol 3-phosphate (lysophosphatidic acid or LPA). Third, the enzyme 1-acyl-sn-glycerol-3-phosphate acyltransferase converts LPA into phosphatidic acid (PA or 1,2-diacyl-sn-glycerol 3-phosphate) by esterifying an acyl-group to the sn-2 position of the glycerol backbone. PA is then transferred to the inner mitochondrial membrane to continue cardiolipin synthesis. Fourth, magnesium-dependent phosphatidate cytidylyltransferase catalyzes the conversion of PA into CDP-diacylglycerol. Fifth, CDP-diacylglycerol--glycerol-3-phosphate 3-phosphatidyltransferase synthesizes phosphatidylglycerophosphate (PGP). Sixth, phosphatidylglycerophosphatase and protein-tyrosine phosphatase dephosphorylates PGP to form phosphatidylglycerol (PG). Last, cardiolipin synthase catalyzes the synthesis of cardiolipin by transferring a phosphatidyl group from a second CDP-diacylglycerol to PG. It requires a divalent metal cation cofactor. Newly synthesized cardiolipins undergo remodeling, a process carried out by the enzyme tafazzin. A mutated tafazzin gene disrupts this post-synthetic remodeling and causes Barth syndrome (BTHS), an X-linked human disease (PMID: 16973164). BTHS patients seem to lack acyl specificity and consequently, many potential cardiolipin species can exist (PMID: 16226238).

## References
PMID 16678169, PMID 21173190, PMID 22409430, PMID 18238778, PMID 16460752, PMID 24549054, PMID 7772607, PMID 14702039, PMID 17974005